C_acetobutylicum (DriesClose/Validation-PaRMMoSaHN): L-leucine degradation I
Organism: an organism or community that the file does not name
11 reactions and 4 genes.

1. L-Leucine:2-oxoglutarate aminotransferase (rxn00806_c0), EC 2.6.1.42
   2-Oxoglutarate + L-Leucine <=> L-Glutamate + 4MOP  (cytosol)
   Genes: BCPNCO_07695

2. L-Valine:2-oxoglutarate aminotransferase (rxn00903_c0), EC 2.6.1.42
   2-Oxoglutarate + L-Valine <=> L-Glutamate + 3-Methyl-2-oxobutanoate  (cytosol)
   Genes: BCPNCO_07695

3. L-Isoleucine:2-oxoglutarate aminotransferase (rxn01575_c0), EC 2.6.1.42
   2-Oxoglutarate + L-Isoleucine <=> L-Glutamate + 3MOP  (cytosol)
   Genes: BCPNCO_07695

4. (S)-3-methyl-2-oxopentanoate:NAD+ 2-oxidoreductase (CoA-methylbutanoylating) (rxn02269_c0), EC 1.2.1.25
   NAD + CoA + 3MOP => CO2 + NADH + 2-Methylbutyryl-CoA  (cytosol)

5. 3-methyl-2-oxobutanoate:NAD+ oxidoreductase (CoA-mehtylpropanoylating) (rxn00899_c0), EC 1.2.1.25
   NAD + CoA + 3-Methyl-2-oxobutanoate => CO2 + NADH + Isobutyryl-CoA  (cytosol)

6. 4-methyl-2-oxopentanoate:NAD+ oxidoreductase (CoA-mehtylpropanoylating) (rxn01207_c0), EC 1.2.1.25
   NAD + CoA + 4MOP => CO2 + NADH + Isovaleryl-CoA  (cytosol)

7. 3-Methylbutanoyl-CoA:(acceptor) 2,3-oxidoreductase (rxn02866_c0), EC 1.3.8.4
   H+ + FAD + Isovaleryl-CoA => FADH2 + Dimethylacryloyl-CoA  (cytosol)

8. 3-Methylcrotonoyl-CoA:carbon-dioxide ligase (ADP-forming) (rxn02889_c0), EC 6.4.1.4
   ATP + H2CO3 + Dimethylacryloyl-CoA => Phosphate + H+ + ADP + 3-Methylglutaconyl-CoA  (cytosol)
   Genes: BCPNCO_13535 or BCPNCO_18220

9. (S)-3-Hydroxy-3-methylglutaryl-CoA hydro-lyase (trans-3-methylglutaconyl-CoA-forming) (rxn01504_c0), EC 4.2.1.18
   HMG-CoA <=> H2O + 3-Methylglutaconyl-CoA  (cytosol)
   Genes: BCPNCO_13905

10. (S)-3-hydroxy-3-methylglutaryl-CoA acetoacetate-lyase (acetyl-CoA-forming) (rxn00991_c0), EC 4.1.3.4
   HMG-CoA => Acetyl-CoA + Acetoacetate  (cytosol)

11. 3-hydroxy-3-(4-methylpent-3-en-1-yl)glutaryl-CoA acetate-lyase (7-methyl-3-oxooct-6-enoyl-CoA-forming) (rxn07879_c0), EC 4.1.3.4
   3-Hydroxy-3-(4-methylpent-3-en-1-yl)glutaryl-CoA <=> Acetate + 7-Methyl-3-oxo-6-octenoyl-CoA  (cytosol)